Iron uptake and metabolism in an organism or community that the file does not name
Subsystem of carve_LBmedium_Btheta (inestm28/BioinformaticsDissertation2022), a genome-scale metabolic model of an organism or community that the file does not name. It holds 11 reactions and 5 genes.
The model file names no subsystems; reactions are grouped by the subsystem or pathway that their identifiers have in BiGG, VMH, KEGG or MetaCyc, so a group may be only a fragment of its pathway.

- Iron(III) chelated carboxymycobactin T (R=8 carbon, final carbon is carboxyl group) [extracellular space] + H+ [periplasm] → Iron(III) chelated carboxymycobactin T (R=8 carbon, final carbon is carboxyl group) [periplasm] + H+ [cytosol]. Carboxymycobactin transport via ton system  extracellular, encoded by WP_008763543.1.
- ATP [cytosol] + Iron(III) chelated carboxymycobactin T (R=8 carbon, final carbon is carboxyl group) [periplasm] + H2O [cytosol] → ADP [cytosol] + Iron(III) chelated carboxymycobactin T (R=8 carbon, final carbon is carboxyl group) [cytosol] + H+ [cytosol] + Phosphate [cytosol]. Carboxymycobactin transport via ABC system  periplasm, encoded by WP_008767969.1.
- 2 Iron(III) chelated carboxymycobactin T (R=8 carbon, final carbon is carboxyl group) + Reduced FMN → 2 Carboxymycobactin T (R=8 carbon, final carbon is carboxyl group) + 2 Fe2+ + FMN C17H19N4O9P + 4 H+ in the cytosol. Carboxymycobactin reductase  fmn, no gene assigned.
- Carboxymycobactin T (R=8 carbon, final carbon is carboxyl group) [cytosol] + H+ [periplasm] → Carboxymycobactin T (R=8 carbon, final carbon is carboxyl group) [periplasm] + H+ [cytosol]. Carboxymycobactin secretion  to periplasm, no gene assigned.
- Carboxymycobactin T (R=8 carbon, final carbon is carboxyl group) [periplasm] + H+ [periplasm] → Carboxymycobactin T (R=8 carbon, final carbon is carboxyl group) [extracellular space] + H+ [cytosol]. Carboxymycobactin secretion  to extracellular, no gene assigned.
- ATP [cytosol] + Fe(III)dicitrate [periplasm] + H2O [cytosol] → ADP [cytosol] + Fe(III)dicitrate [cytosol] + H+ [cytosol] + Phosphate [cytosol]. Iron transport from ferric dicitrate via ABC system  periplasm, encoded by WP_008767969.1.
- 2 Citrate + Iron (Fe3+) ⇌ Fe(III)dicitrate in the cytosol. Ferric dicitrate chelation, spontaneous (no gene).
- Ferrypyoverdine P putida KT2440 specific [extracellular space] + H+ [periplasm] → Ferrypyoverdine P putida KT2440 specific [periplasm] + H+ [cytosol]. Ferrypioverdine  Pputida specific  Ton dependent transport, encoded by WP_008763543.1.
- 2 Ferrypyoverdine P putida KT2440 specific + Reduced pyrroloquinoline-quinone ⇌ 2 Fe2+ + 2 H+ + Pyrroloquinoline-quinone + 2 Pyoverdine P putida specific in the periplasm. Ferrypyoverdine  dissociation reduction  Pputida specific, no gene assigned.
- ATP [cytosol] + H2O [cytosol] + Pyoverdine P putida specific [periplasm] → ADP [cytosol] + H+ [cytosol] + Phosphate [cytosol] + Pyoverdine P putida specific [extracellular space]. Pyoverdine export system, encoded by WP_008765715.1 and WP_008765923.1 and WP_011107657.1.
- Iron (Fe3+) + Pyoverdine P putida specific ⇌ Ferrypyoverdine P putida KT2440 specific in the extracellular space. Ferripyoverdine complex formation  P putida KT2440 specific, spontaneous (no gene).

Genes: WP_008767969.1, WP_008763543.1, WP_008765715.1, WP_008765923.1, WP_011107657.1